One subsystem of C__beijerinckii__iCM926 (wbryant/incognito), a genome-scale metabolic model of an organism or community that the file does not name: 20 reactions and 28 genes.

1. L-arabinose isomerase, EC 5.3.1.4, 5.3.1.5
   arab-L <=> rbl-L  (cytoplasm)
   Genes: Cbei_4457 or Cbei_4452

2. L-ribulokinase (L-ribulose), EC 2.7.1.16
   atp + rbl-L => adp + h + ru5p-L  (cytoplasm)
   Genes: Cbei_4457

3. L-ribulose-phosphate 4-epimerase, EC 5.1.3.4
   ru5p-L <=> xu5p-D  (cytoplasm)
   Genes: Cbei_0549 or Cbei_4455

4. DARAISOM
   arab-D <=> xylu-D  (cytoplasm)
   Genes: Cbei_2389 or Cbei_4681

5. Xylose isomerase, EC 5.3.1.5
   xyl-D <=> xylu-D  (cytoplasm)
   Genes: Cbei_2383

6. Xylulokinase, EC 2.7.1.17
   atp + xylu-D => adp + h + xu5p-D  (cytoplasm)
   Genes: Cbei_2384

7. DDGKI
   dehyddglucn <=> diketdglucn  (cytoplasm)
   Genes: Cbei_0447 or Cbei_2458

8. DDGLNOR
   2ddglcn + h + nad <=> diketdglucn + nadh  (cytoplasm)
   Genes: Cbei_0460

9. DGC3D, EC 1.1.1.125
   2dglcn + nad => 3ddgc + h + nadh  (cytoplasm)
   Genes: Cbei_0460 or Cbei_0448

10. 2-dehydro-3-deoxy-phosphogluconate aldolase, EC 4.1.2.14, 4.1.2.55
   2ddg6p => g3p + pyr  (cytoplasm)
   Genes: Cbei_1836 or Cbei_2201

11. Glucuronate isomerase (D-glucuronate), EC 5.3.1.12
   glcur <=> fruur  (cytoplasm)
   Genes: Cbei_4082 or Cbei_4657 or Cbei_1832

12. Mannonate oxidoreductase, EC 1.1.1.57
   mana + nad <=> fruur + h + nadh  (cytoplasm)
   Genes: Cbei_4083 or Cbei_4658 or Cbei_1833

13. Glucuronate isomerase (D-galacturonate), EC 5.3.1.12
   galur <=> tagur  (cytoplasm)
   Genes: Cbei_4082 or Cbei_4657 or Cbei_1833

14. TAGUR
   h + nadh + tagur <=> altrn + nad  (cytoplasm)
   Genes: Cbei_1833 or Cbei_1838

15. Altronate hydrolase, EC 4.2.1.7
   altrn => 2ddglcn + h2o  (cytoplasm)
   Genes: Cbei_1839

16. D-mannonate hydrolyase, EC 4.2.1.8
   mana => 2ddglcn + h2o  (cytoplasm)
   Genes: Cbei_4659 or Cbei_2200 or Cbei_4084

17. RBK_D
   atp + rbl-D <=> adp + h + ru5p-D  (cytoplasm)
   Genes: Cbei_2384

18. A3H6PFL
   fald + 4 h + ru5p-D <=> arabhp  (cytoplasm)
   Genes: Cbei_4647

19. XYLK3
   atp + 2 h + xylu-L <=> adp + xu1p  (cytoplasm)
   Genes: Cbei_0445

20. XYLPL
   xu1p <=> dhap + gcald + 3 h  (cytoplasm)
   Genes: Cbei_0454

Subsystem: Pentose and glucuronate interconversions